A KEGG organism pathway
Organism: Stutzerimonas stutzeri ATCC 17588 = LMG 11199 (Prokaryotes > Bacteria > other Gammaproteobacteria > Stutzerimonas) (part 1 of 2)
Genes are placed on KEGG's reference pathway by orthology. The organism may not use every step.

Reaction sequence 1
(1) L-Glutamate => L-Glutamyl-tRNA(Glu). tRNA(Glu) + L-Glutamate + ATP <=> L-Glutamyl-tRNA(Glu) + Diphosphate + AMP (R05578, EC 6.1.1.17). Catalysed by glutamyl-tRNA synthetase: gltX (PSTAB_3035).
(2) L-Glutamyl-tRNA(Glu) => (S)-4-Amino-5-oxopentanoate. L-Glutamyl-tRNA(Glu) + NADPH + H+ <=> (S)-4-Amino-5-oxopentanoate + tRNA(Glu) + NADP+ (R04109, EC 1.2.1.70). Catalysed by glutamyl-tRNA reductase: hemA (PSTAB_3232).
(3) (S)-4-Amino-5-oxopentanoate => 5-Aminolevulinate. 5-Aminolevulinate <=> (S)-4-Amino-5-oxopentanoate (R02272, EC 5.4.3.8). Catalysed by glutamate-1-semialdehyde 2,1-aminomutase: hemL (PSTAB_3711).
(4) 5-Aminolevulinate => Porphobilinogen. 2 5-Aminolevulinate <=> Porphobilinogen + 2 H2O (R00036, EC 4.2.1.24). Catalysed by porphobilinogen synthase: hemB (PSTAB_0576).
(5) Porphobilinogen => Hydroxymethylbilane. 4 Porphobilinogen + H2O <=> Hydroxymethylbilane + 4 Ammonia (R00084, EC 2.5.1.61). Catalysed by hydroxymethylbilane synthase: hemC (PSTAB_0560).
(6) Hydroxymethylbilane => Uroporphyrinogen III. Hydroxymethylbilane <=> Uroporphyrinogen III + H2O (R03165, EC 4.2.1.75). Catalysed by uroporphyrinogen-III synthase: hemD (PSTAB_0561).
(7) Uroporphyrinogen III => Coproporphyrinogen III. Uroporphyrinogen III <=> Coproporphyrinogen III + 4 CO2 (R03197, EC 4.1.1.37). Catalysed by uroporphyrinogen decarboxylase: hemE (PSTAB_0600).
(8) Coproporphyrinogen III => Protoporphyrinogen IX. Coproporphyrinogen III + Oxygen <=> Protoporphyrinogen IX + 2 CO2 + 2 H2O (R03220, EC 1.3.3.3). Catalysed by coproporphyrinogen III oxidase: hemF (PSTAB_0033). Alternatively: Coproporphyrinogen III + 2 S-Adenosyl-L-methionine <=> Protoporphyrinogen IX + 2 CO2 + 2 L-Methionine + 2 5'-Deoxyadenosine (R06895, EC 1.3.98.3). Catalysed by oxygen-independent coproporphyrinogen III oxidase: PSTAB_1728, PSTAB_1853, PSTAB_1999.
(9) Protoporphyrinogen IX => Protoporphyrin. Protoporphyrinogen IX + 3 Acceptor <=> Protoporphyrin + 3 Reduced acceptor (R12605, EC 1.3.99.-). Catalysed by protoporphyrinogen IX oxidase: PSTAB_0649, PSTAB_1752.
(10) Protoporphyrin => Heme. Protoporphyrin + Fe2+ <=> Heme + 2 H+ (R00310, EC 4.98.1.1). Catalysed by protoporphyrin/coproporphyrin ferrochelatase: hemH (PSTAB_1864).

Reaction sequence 2
(1) Cob(II)yrinate a,c diamide => Adenosyl cobyrinate a,c diamide. 2 ATP + 2 Cob(II)yrinate a,c diamide + [Reduced NADPH---hemoprotein reductase] <=> 2 Triphosphate + 2 Adenosyl cobyrinate a,c diamide + [Oxidized NADPH---hemoprotein reductase] (R12184, EC 2.5.1.17). Catalysed by cob(I)alamin adenosyltransferase: PSTAB_0733, PSTAB_3205; cob(I)alamin adenosyltransferase: cobO (PSTAB_1284).
(2) Adenosyl cobyrinate a,c diamide => Adenosyl cobyrinate hexaamide. Adenosyl cobyrinate a,c diamide + 4 L-Glutamine + 4 ATP + 4 H2O <=> Adenosyl cobyrinate hexaamide + 4 L-Glutamate + 4 Orthophosphate + 4 ADP (R05225, EC 6.3.5.10). Catalysed by adenosylcobyric acid synthase: cobQ (PSTAB_1290).
(3) Adenosyl cobyrinate hexaamide => Adenosyl cobinamide. ATP + Adenosyl cobyrinate hexaamide + (R)-1-Aminopropan-2-ol <=> ADP + Orthophosphate + Adenosyl cobinamide (R07302, EC 6.3.1.10). Catalysed by cobalamin biosynthesis protein CobC: cobC (PSTAB_1289); adenosylcobinamide-phosphate synthase: cobD (PSTAB_1288).
(4) Adenosyl cobinamide => Adenosyl cobinamide phosphate. Adenosyl cobinamide + ATP <=> Adenosyl cobinamide phosphate + ADP (R05221, EC 2.7.1.156). Catalysed by adenosylcobinamide kinase / adenosylcobinamide-phosphate guanylyltransferase: cobU (PSTAB_1291). Alternatively: Adenosyl cobinamide + GTP <=> Adenosyl cobinamide phosphate + GDP (R06558, EC 2.7.1.156). Catalysed by adenosylcobinamide kinase / adenosylcobinamide-phosphate guanylyltransferase: cobU.
* Alternative to steps 3-4: Adenosyl cobyrinate hexaamide => Adenosyl cobinamide phosphate. Adenosyl cobyrinate hexaamide + D-1-Aminopropan-2-ol O-phosphate + ATP <=> Adenosyl cobinamide phosphate + ADP + Orthophosphate (R06529, EC 6.3.1.10). Catalysed by cobalamin biosynthesis protein CobC: cobC; adenosylcobinamide-phosphate synthase: cobD.
(5) Adenosyl cobinamide phosphate => Adenosine-GDP-cobinamide. Adenosyl cobinamide phosphate + GTP <=> Adenosine-GDP-cobinamide + Diphosphate (R05222, EC 2.7.7.62). Catalysed by adenosylcobinamide kinase / adenosylcobinamide-phosphate guanylyltransferase: cobU.
(6) New starting compound: Dimethylbenzimidazole => N1-(5-Phospho-alpha-D-ribosyl)-5,6-dimethylbenzimidazole. Nicotinate D-ribonucleotide + Dimethylbenzimidazole <=> Nicotinate + N1-(5-Phospho-alpha-D-ribosyl)-5,6-dimethylbenzimidazole + H+ (R04148, EC 2.4.2.21). Catalysed by nicotinate-nucleotide--dimethylbenzimidazole phosphoribosyltransferase: cobT (PSTAB_1292).
(7) N1-(5-Phospho-alpha-D-ribosyl)-5,6-dimethylbenzimidazole => alpha-Ribazole. N1-(5-Phospho-alpha-D-ribosyl)-5,6-dimethylbenzimidazole + H2O <=> alpha-Ribazole + Orthophosphate (R04594, EC 3.1.3.73). Catalysed by alpha-ribazole phosphatase: PSTAB_1293.
(8) Adenosine-GDP-cobinamide + alpha-Ribazole => Cobamide coenzyme. Cobamide coenzyme + GMP <=> Adenosine-GDP-cobinamide + alpha-Ribazole (R05223, EC 2.7.8.26). Catalysed by adenosylcobinamide-GDP ribazoletransferase: cobS (PSTAB_1294).

Reaction sequence 3
(1) Malonyl-[acyl-carrier protein] => Malonyl-[acp] methyl ester. S-Adenosyl-L-methionine + Malonyl-[acyl-carrier protein] <=> S-Adenosyl-L-homocysteine + Malonyl-[acp] methyl ester (R09543, EC 2.1.1.197). Catalysed by malonyl-CoA O-methyltransferase: bioC (PSTAB_3814).
(2) Malonyl-[acp] methyl ester => 3-Ketoglutaryl-[acp] methyl ester. Malonyl-[acp] methyl ester + Malonyl-[acyl-carrier protein] <=> 3-Ketoglutaryl-[acp] methyl ester + CO2 + Acyl-carrier protein (R10115, EC 2.3.1.179, 2.3.1.41). Catalysed by 3-oxoacyl-[acyl-carrier-protein] synthase I: fabB (PSTAB_1789); 3-oxoacyl-[acyl-carrier-protein] synthase II: fabF (PSTAB_2601).
(3) 3-Ketoglutaryl-[acp] methyl ester => 3-Hydroxyglutaryl-[acp] methyl ester. 3-Ketoglutaryl-[acp] methyl ester + NADPH + H+ <=> 3-Hydroxyglutaryl-[acp] methyl ester + NADP+ (R10116, EC 1.1.1.100). Catalysed by 3-oxoacyl-[acyl-carrier protein] reductase: PSTAB_1898, fabG (PSTAB_2603), speA (PSTAB_3196).
(4) 3-Hydroxyglutaryl-[acp] methyl ester => Enoylglutaryl-[acp] methyl ester. 3-Hydroxyglutaryl-[acp] methyl ester <=> Enoylglutaryl-[acp] methyl ester + H2O (R10117, EC 4.2.1.59). Catalysed by 3-hydroxyacyl-[acyl-carrier-protein] dehydratase: fabZ (PSTAB_1452).
(5) Enoylglutaryl-[acp] methyl ester => Glutaryl-[acp] methyl ester. Enoylglutaryl-[acp] methyl ester + NADPH + H+ <=> Glutaryl-[acp] methyl ester + NADP+ (R10118, EC 1.3.1.10). Catalysed by enoyl-[acyl-carrier protein] reductase I: fabI (PSTAB_2147).
(6) Glutaryl-[acp] methyl ester => 3-Ketopimeloyl-[acp] methyl ester. Glutaryl-[acp] methyl ester + Malonyl-[acyl-carrier protein] <=> 3-Ketopimeloyl-[acp] methyl ester + CO2 + Acyl-carrier protein (R10119, EC 2.3.1.179, 2.3.1.41). Catalysed by 3-oxoacyl-[acyl-carrier-protein] synthase I: fabB; 3-oxoacyl-[acyl-carrier-protein] synthase II: fabF.
(7) 3-Ketopimeloyl-[acp] methyl ester => 3-Hydroxypimeloyl-[acp] methyl ester. 3-Ketopimeloyl-[acp] methyl ester + NADPH + H+ <=> 3-Hydroxypimeloyl-[acp] methyl ester + NADP+ (R10120, EC 1.1.1.100). Catalysed by 3-oxoacyl-[acyl-carrier protein] reductase: PSTAB_1898, fabG, speA.
(8) 3-Hydroxypimeloyl-[acp] methyl ester => Enoylpimeloyl-[acp] methyl ester. 3-Hydroxypimeloyl-[acp] methyl ester <=> Enoylpimeloyl-[acp] methyl ester + H2O (R10121, EC 4.2.1.59). Catalysed by 3-hydroxyacyl-[acyl-carrier-protein] dehydratase: fabZ.
(9) Enoylpimeloyl-[acp] methyl ester => Pimeloyl-[acyl-carrier protein] methyl ester. Enoylpimeloyl-[acp] methyl ester + NADPH + H+ <=> Pimeloyl-[acyl-carrier protein] methyl ester + NADP+ (R10122, EC 1.3.1.10). Catalysed by enoyl-[acyl-carrier protein] reductase I: fabI.
(10) Pimeloyl-[acyl-carrier protein] methyl ester => Pimeloyl-[acyl-carrier protein]. Pimeloyl-[acyl-carrier protein] methyl ester + H2O <=> Pimeloyl-[acyl-carrier protein] + Methanol (R09725, EC 3.1.1.85). Catalysed by pimeloyl-[acyl-carrier protein] methyl ester esterase: bioH (PSTAB_3815).

Reaction sequence 4
(1) GTP => 2,5-Diamino-6-(5-phospho-D-ribosylamino)pyrimidin-4(3H)-one. GTP + 4 H2O <=> Formate + 2,5-Diamino-6-(5-phospho-D-ribosylamino)pyrimidin-4(3H)-one + 2 Orthophosphate (R00425, EC 3.5.4.25). Catalysed by GTP cyclohydrolase II: ribA (PSTAB_0730); 3,4-dihydroxy 2-butanone 4-phosphate synthase / GTP cyclohydrolase II: PSTAB_0724.
(2) 2,5-Diamino-6-(5-phospho-D-ribosylamino)pyrimidin-4(3H)-one => 5-Amino-6-(5'-phosphoribosylamino)uracil. 2,5-Diamino-6-(5-phospho-D-ribosylamino)pyrimidin-4(3H)-one + H2O <=> 5-Amino-6-(5'-phosphoribosylamino)uracil + Ammonia (R03459, EC 3.5.4.26). Catalysed by diaminohydroxyphosphoribosylaminopyrimidine deaminase / 5-amino-6-(5-phosphoribosylamino)uracil reductase: ribD (PSTAB_0722).
(3) 5-Amino-6-(5'-phosphoribosylamino)uracil => 5-Amino-6-(5'-phospho-D-ribitylamino)uracil. 5-Amino-6-(5'-phospho-D-ribitylamino)uracil + NADP+ <=> 5-Amino-6-(5'-phosphoribosylamino)uracil + NADPH + H+ (R03458, EC 1.1.1.193). Catalysed by diaminohydroxyphosphoribosylaminopyrimidine deaminase / 5-amino-6-(5-phosphoribosylamino)uracil reductase: ribD.
(4) 5-Amino-6-(5'-phospho-D-ribitylamino)uracil => 5-Amino-6-(1-D-ribitylamino)uracil. 5-Amino-6-(5'-phospho-D-ribitylamino)uracil + H2O <=> 5-Amino-6-(1-D-ribitylamino)uracil + Orthophosphate (R07280, EC 3.1.3.104). Catalysed by FMN hydrolase / 5-amino-6-(5-phospho-D-ribitylamino)uracil phosphatase: PSTAB_0544.
(5) New starting compound: D-Ribulose 5-phosphate => L-3,4-Dihydroxybutan-2-one 4-phosphate. D-Ribulose 5-phosphate <=> L-3,4-Dihydroxybutan-2-one 4-phosphate + Formate (R07281, EC 4.1.99.12). Catalysed by 3,4-dihydroxy 2-butanone 4-phosphate synthase / GTP cyclohydrolase II: PSTAB_0724.
(6) 5-Amino-6-(1-D-ribitylamino)uracil + L-3,4-Dihydroxybutan-2-one 4-phosphate => 6,7-Dimethyl-8-(D-ribityl)lumazine. 5-Amino-6-(1-D-ribitylamino)uracil + L-3,4-Dihydroxybutan-2-one 4-phosphate <=> 6,7-Dimethyl-8-(D-ribityl)lumazine + 2 H2O + Orthophosphate (R04457, EC 2.5.1.78). Catalysed by 6,7-dimethyl-8-ribityllumazine synthase: ribE (PSTAB_0725).
(7) 6,7-Dimethyl-8-(D-ribityl)lumazine => Riboflavin. 2 6,7-Dimethyl-8-(D-ribityl)lumazine <=> Riboflavin + 5-Amino-6-(1-D-ribitylamino)uracil (R00066, EC 2.5.1.9). Catalysed by riboflavin synthase: ribE (PSTAB_0723).
(8) Riboflavin => FMN. ATP + Riboflavin <=> ADP + FMN (R00549, EC 2.7.1.26). Catalysed by riboflavin kinase / FMN adenylyltransferase: ribC (PSTAB_0865).
(9) FMN => FAD. ATP + FMN <=> Diphosphate + FAD (R00161, EC 2.7.7.2). Catalysed by riboflavin kinase / FMN adenylyltransferase: ribC.

Reaction sequence 5
(1) Chorismate <=> 4-Hydroxybenzoate. 4-Hydroxybenzoate + Pyruvate <=> Chorismate (R01302, EC 4.1.3.40). Catalysed by chorismate lyase: PSTAB_0460.
(2) 4-Hydroxybenzoate + all-trans-Polyprenyl diphosphate => 4-Hydroxy-3-polyprenylbenzoate. all-trans-Polyprenyl diphosphate + 4-Hydroxybenzoate <=> 4-Hydroxy-3-polyprenylbenzoate + Diphosphate (R05000, EC 2.5.1.39). Catalysed by 4-hydroxybenzoate polyprenyltransferase: ubiA (PSTAB_0459).
(3) 4-Hydroxy-3-polyprenylbenzoate => 2-Polyprenylphenol. 2-Polyprenylphenol + CO2 <=> 4-Hydroxy-3-polyprenylbenzoate (R04985, EC 4.1.1.98). Catalysed by 4-hydroxy-3-polyprenylbenzoate decarboxylase: ubiD (PSTAB_0581); flavin prenyltransferase: ubiD (PSTAB_3641).
(4) 2-Polyprenylphenol => 2-Polyprenyl-6-hydroxyphenol. 2-Polyprenylphenol + NADPH + H+ + Oxygen <=> 2-Polyprenyl-6-hydroxyphenol + NADP+ + H2O (R08768, EC 1.14.13.240). Catalysed by 2-polyprenylphenol 6-hydroxylase: ubiF (PSTAB_4032).
(5) 2-Polyprenyl-6-hydroxyphenol => 2-Polyprenyl-6-methoxyphenol. 2-Polyprenyl-6-hydroxyphenol + S-Adenosyl-L-methionine <=> 2-Polyprenyl-6-methoxyphenol + S-Adenosyl-L-homocysteine (R08769, EC 2.1.1.222). Catalysed by 2-polyprenyl-6-hydroxyphenyl methylase / 3-demethylubiquinone-9 3-methyltransferase: ubiG (PSTAB_2203).
(6) 2-Polyprenyl-6-methoxyphenol => 2-Methoxy-6-all-trans-polyprenyl-1,4-benzoquinol. 2-Polyprenyl-6-methoxyphenol + Oxygen <=> 2-Methoxy-6-all-trans-polyprenyl-1,4-benzoquinol + H2O (R12658, EC 1.14.13.-). Catalysed by 2-octaprenyl-6-methoxyphenol hydroxylase: ubiH (PSTAB_4034).
(7) 2-Methoxy-6-all-trans-polyprenyl-1,4-benzoquinol => 5-Methoxy-2-methyl-3-(all-trans-polyprenyl)benzene-1,4-diol. S-Adenosyl-L-methionine + 2-Methoxy-6-all-trans-polyprenyl-1,4-benzoquinol <=> S-Adenosyl-L-homocysteine + 5-Methoxy-2-methyl-3-(all-trans-polyprenyl)benzene-1,4-diol (R09737, EC 2.1.1.201). Catalysed by demethylmenaquinone methyltransferase / 2-methoxy-6-polyprenyl-1,4-benzoquinol methylase: ubiE (PSTAB_0371).
(8) 5-Methoxy-2-methyl-3-(all-trans-polyprenyl)benzene-1,4-diol => 3-Demethylubiquinol. 5-Methoxy-2-methyl-3-(all-trans-polyprenyl)benzene-1,4-diol + Reduced acceptor + Oxygen <=> 3-Demethylubiquinol + Acceptor + H2O (R12067, EC 1.14.99.60). Catalysed by 3-demethoxyubiquinol 3-hydroxylase: PSTAB_0645.
(9) 3-Demethylubiquinol => Ubiquinol. S-Adenosyl-L-methionine + 3-Demethylubiquinol <=> S-Adenosyl-L-homocysteine + Ubiquinol (R12657, EC 2.1.1.64). Catalysed by 2-polyprenyl-6-hydroxyphenyl methylase / 3-demethylubiquinone-9 3-methyltransferase: ubiG.

Reaction sequence 6
(1) L-Glutamyl-tRNA(Glu) => (S)-4-Amino-5-oxopentanoate. Reaction R04109 (hemA), as in step 2 of reaction sequence 1.
(2) (S)-4-Amino-5-oxopentanoate => 5-Aminolevulinate. Reaction R02272 (hemL), as in step 3 of reaction sequence 1.
(3) 5-Aminolevulinate => Porphobilinogen. Reaction R00036 (hemB), as in step 4 of reaction sequence 1.
(4) Porphobilinogen => Hydroxymethylbilane. Reaction R00084 (hemC), as in step 5 of reaction sequence 1.
(5) Hydroxymethylbilane => Uroporphyrinogen III. Reaction R03165 (hemD), as in step 6 of reaction sequence 1.
(6) Uroporphyrinogen III => Precorrin 2. 2 S-Adenosyl-L-methionine + Uroporphyrinogen III <=> 2 S-Adenosyl-L-homocysteine + Precorrin 2 (R03194, EC 2.1.1.107). Catalysed by uroporphyrin-III C-methyltransferase / precorrin-2 dehydrogenase / sirohydrochlorin ferrochelatase: cysG (PSTAB_2172); uroporphyrin-III C-methyltransferase: cobA (PSTAB_2309), nirE (PSTAB_3509); uroporphyrin-III C-methyltransferase: PSTAB_0562.
(7) Precorrin 2 => Sirohydrochlorin. Precorrin 2 + NAD+ <=> Sirohydrochlorin + NADH + H+ (R03947, EC 1.3.1.76). Catalysed by uroporphyrin-III C-methyltransferase / precorrin-2 dehydrogenase / sirohydrochlorin ferrochelatase: cysG.
(8) Sirohydrochlorin => Siroheme. Siroheme + 2 H+ <=> Fe2+ + Sirohydrochlorin (R02864, EC 4.99.1.4). Catalysed by uroporphyrin-III C-methyltransferase / precorrin-2 dehydrogenase / sirohydrochlorin ferrochelatase: cysG.

Reaction sequence 7
(1) Chorismate <=> 4-Hydroxybenzoate. Reaction R01302 (PSTAB_0460), as in step 1 of reaction sequence 5.
(2) 4-Hydroxybenzoate + all-trans-Polyprenyl diphosphate => 4-Hydroxy-3-polyprenylbenzoate. Reaction R05000 (ubiA), as in step 2 of reaction sequence 5.
(3) 4-Hydroxy-3-polyprenylbenzoate => 2-Polyprenylphenol. Reaction R04985 (ubiD), as in step 3 of reaction sequence 5.
(4) 2-Polyprenylphenol => 2-Polyprenyl-6-hydroxyphenol. 2-Polyprenylphenol + Prephenate + Acceptor <=> 2-Polyprenyl-6-hydroxyphenol + Phenylpyruvate + CO2 + Reduced acceptor (R13439, EC 1.97.1.15). Catalysed by 2-(all-trans-polyprenyl)phenol 6-hydroxylase (prephenate) UbiU: PSTAB_3487; 2-(all-trans-polyprenyl)phenol 6-hydroxylase (prephenate) UbiV: PSTAB_3486.
(5) 2-Polyprenyl-6-hydroxyphenol => 2-Polyprenyl-6-methoxyphenol. Reaction R08769 (ubiG), as in step 5 of reaction sequence 5.
(6) 2-Polyprenyl-6-methoxyphenol => 2-Methoxy-6-all-trans-polyprenyl-1,4-benzoquinol. 2-Polyprenyl-6-methoxyphenol + Prephenate + Acceptor <=> 2-Methoxy-6-all-trans-polyprenyl-1,4-benzoquinol + Phenylpyruvate + CO2 + Reduced acceptor (R13440, EC 1.97.1.15). Catalysed by 2-(all-trans-polyprenyl)phenol 6-hydroxylase (prephenate) UbiU: PSTAB_3487; 2-(all-trans-polyprenyl)phenol 6-hydroxylase (prephenate) UbiV: PSTAB_3486.
(7) 2-Methoxy-6-all-trans-polyprenyl-1,4-benzoquinol => 5-Methoxy-2-methyl-3-(all-trans-polyprenyl)benzene-1,4-diol. Reaction R09737 (ubiE), as in step 7 of reaction sequence 5.
(8) 5-Methoxy-2-methyl-3-(all-trans-polyprenyl)benzene-1,4-diol => 3-Demethylubiquinol. 5-Methoxy-2-methyl-3-(all-trans-polyprenyl)benzene-1,4-diol + Prephenate + Acceptor <=> 3-Demethylubiquinol + Phenylpyruvate + CO2 + Reduced acceptor (R13441, EC 1.97.1.15). Catalysed by 2-(all-trans-polyprenyl)phenol 6-hydroxylase (prephenate) UbiU: PSTAB_3487; 2-(all-trans-polyprenyl)phenol 6-hydroxylase (prephenate) UbiV: PSTAB_3486.
(9) 3-Demethylubiquinol => Ubiquinol. Reaction R12657 (ubiG), as in step 9 of reaction sequence 5.

Reaction sequence 8 (genes listed for only part of it)
(1) GTP => Formamidopyrimidine nucleoside triphosphate. GTP + H2O <=> Formamidopyrimidine nucleoside triphosphate (R00428, EC 3.5.4.16). Catalysed by GTP cyclohydrolase IA: folE (PSTAB_1871), folE (PSTAB_2213).
(2) Formamidopyrimidine nucleoside triphosphate => 2,5-Diaminopyrimidine nucleoside triphosphate. Formamidopyrimidine nucleoside triphosphate + H2O <=> 2,5-Diaminopyrimidine nucleoside triphosphate + Formate (R05046, EC 3.5.4.16). Catalysed by GTP cyclohydrolase IA: folE.
(3) 2,5-Diaminopyrimidine nucleoside triphosphate <=> 2,5-Diamino-6-(5'-triphosphoryl-3',4'-trihydroxy-2'-oxopentyl)-amino-4-oxopyrimidine (R05048, EC 3.5.4.16). Catalysed by GTP cyclohydrolase IA: folE.
(4) 2,5-Diamino-6-(5'-triphosphoryl-3',4'-trihydroxy-2'-oxopentyl)-amino-4-oxopyrimidine => 7,8-Dihydroneopterin 3'-triphosphate. 7,8-Dihydroneopterin 3'-triphosphate + H2O <=> 2,5-Diamino-6-(5'-triphosphoryl-3',4'-trihydroxy-2'-oxopentyl)-amino-4-oxopyrimidine (R04639, EC 3.5.4.16). Catalysed by GTP cyclohydrolase IA: folE.
(5) 7,8-Dihydroneopterin 3'-triphosphate => Dihydroneopterin phosphate. Reaction R04638. No gene is listed for this step.
(6) Dihydroneopterin phosphate => 7,8-Dihydroneopterin. Reaction R04621. No gene is listed for this step.
* Alternative to steps 5-6: 7,8-Dihydroneopterin 3'-triphosphate => 7,8-Dihydroneopterin. 7,8-Dihydroneopterin 3'-triphosphate + 3 H2O <=> 7,8-Dihydroneopterin + 3 Orthophosphate (R04620, EC 3.1.3.1). Catalysed by alkaline phosphatase D: PSTAB_3647.
(7) 7,8-Dihydroneopterin => 6-(Hydroxymethyl)-7,8-dihydropterin. 7,8-Dihydroneopterin <=> Glycolaldehyde + 6-(Hydroxymethyl)-7,8-dihydropterin (R03504, EC 4.1.2.25). Catalysed by 7,8-dihydroneopterin aldolase/epimerase/oxygenase: folB (PSTAB_0612).
(8) 6-(Hydroxymethyl)-7,8-dihydropterin => 6-Hydroxymethyl-7,8-dihydropterin diphosphate. ATP + 6-(Hydroxymethyl)-7,8-dihydropterin <=> AMP + 6-Hydroxymethyl-7,8-dihydropterin diphosphate (R03503, EC 2.7.6.3). Catalysed by 2-amino-4-hydroxy-6-hydroxymethyldihydropteridine diphosphokinase: folK (PSTAB_0613), folK (PSTAB_3342).
(9) From the product of step 7: 6-(Hydroxymethyl)-7,8-dihydropterin => Dihydropteroate. 6-(Hydroxymethyl)-7,8-dihydropterin + 4-Aminobenzoate <=> Dihydropteroate + H2O (R03066, EC 2.5.1.15). Catalysed by dihydropteroate synthase: folP (PSTAB_3363).
(10) From the product of step 8: 6-Hydroxymethyl-7,8-dihydropterin diphosphate => Dihydropteroate. 6-Hydroxymethyl-7,8-dihydropterin diphosphate + 4-Aminobenzoate <=> Diphosphate + Dihydropteroate (R03067, EC 2.5.1.15). Catalysed by dihydropteroate synthase: folP.
(11) Dihydropteroate => Dihydrofolate. ATP + Dihydropteroate + L-Glutamate <=> ADP + Orthophosphate + Dihydrofolate (R02237, EC 6.3.2.12, 6.3.2.17). Catalysed by dihydrofolate synthase / folylpolyglutamate synthase: folC (PSTAB_1679).
(12) Dihydrofolate <=> Tetrahydrofolate. Tetrahydrofolate + NAD+ <=> Dihydrofolate + NADH + H+ (R00936, EC 1.5.1.3). Catalysed by dihydrofolate reductase: folA (PSTAB_3977). Alternatively: Tetrahydrofolate + NADP+ <=> Dihydrofolate + NADPH + H+ (R00939, EC 1.5.1.3). Catalysed by dihydrofolate reductase: folA.

Reaction sequence 9
(1) D-Erythrose 4-phosphate <=> 4-Phospho-D-erythronate. D-Erythrose 4-phosphate + NAD+ + H2O <=> 4-Phospho-D-erythronate + NADH + H+ (R01825, EC 1.2.1.72). Catalysed by D-erythrose 4-phosphate dehydrogenase: PSTAB_3881.
(2) 4-Phospho-D-erythronate <=> 2-Oxo-3-hydroxy-4-phosphobutanoate. 4-Phospho-D-erythronate + NAD+ <=> 2-Oxo-3-hydroxy-4-phosphobutanoate + NADH + H+ (R04210, EC 1.1.1.290). Catalysed by erythronate-4-phosphate dehydrogenase: pdxB (PSTAB_1716).
(3) 2-Oxo-3-hydroxy-4-phosphobutanoate <=> O-Phospho-4-hydroxy-L-threonine. O-Phospho-4-hydroxy-L-threonine + 2-Oxoglutarate <=> 2-Oxo-3-hydroxy-4-phosphobutanoate + L-Glutamate (R05085, EC 2.6.1.52). Catalysed by phosphoserine aminotransferase: serC (PSTAB_2222).
(4) O-Phospho-4-hydroxy-L-threonine => 2-Amino-3-oxo-4-phosphonooxybutyrate. O-Phospho-4-hydroxy-L-threonine + NAD+ <=> 2-Amino-3-oxo-4-phosphonooxybutyrate + NADH + H+ (R05681, EC 1.1.1.262). Catalysed by 4-hydroxythreonine-4-phosphate dehydrogenase: pdxA (PSTAB_0622).
(5) 2-Amino-3-oxo-4-phosphonooxybutyrate => 3-Amino-2-oxopropyl phosphate. 2-Amino-3-oxo-4-phosphonooxybutyrate <=> 3-Amino-2-oxopropyl phosphate + CO2 (R07406, EC 1.1.1.262). Catalysed by 4-hydroxythreonine-4-phosphate dehydrogenase: pdxA.
(6) 3-Amino-2-oxopropyl phosphate => Pyridoxine phosphate. 3-Amino-2-oxopropyl phosphate + 1-Deoxy-D-xylulose 5-phosphate <=> Pyridoxine phosphate + Orthophosphate + 2 H2O (R05838, EC 2.6.99.2). Catalysed by pyridoxine 5-phosphate synthase: pdxJ (PSTAB_1142).
(7) Pyridoxine phosphate => Pyridoxal phosphate. Pyridoxine phosphate + Oxygen <=> Hydrogen peroxide + Pyridoxal phosphate (R00278, EC 1.4.3.5). Catalysed by pyridoxamine 5'-phosphate oxidase: pdxH (PSTAB_1430).

Reaction sequence 10
(1) UMP <=> UDP. ATP + UMP <=> ADP + UDP (R00158, EC 2.7.4.22). Catalysed by uridylate kinase: smbA (PSTAB_1443).

This pathway is Biosynthesis of cofactors - Stutzerimonas stutzeri ATCC 17588 = LMG 11199.
KEGG pathway psz01240
Class: Pathway map
